A KEGG organism pathway
Organism: Bordetella bronchiseptica MO149 (Prokaryotes > Bacteria > Betaproteobacteria > Bordetella) (part 1 of 2)
Projected from a reference pathway through KEGG orthologs, so not all of it need apply to this organism.

## Reaction sequence 1
1) L-Glutamate => L-Glutamyl-tRNA(Glu). tRNA(Glu) + L-Glutamate + ATP <=> L-Glutamyl-tRNA(Glu) + Diphosphate + AMP (R05578, EC 6.1.1.17). Catalysed by glutamyl-tRNA synthetase: gltX (BN115_4047).
2) L-Glutamyl-tRNA(Glu) => (S)-4-Amino-5-oxopentanoate. L-Glutamyl-tRNA(Glu) + NADPH + H+ <=> (S)-4-Amino-5-oxopentanoate + tRNA(Glu) + NADP+ (R04109, EC 1.2.1.70). Catalysed by glutamyl-tRNA reductase: hemA (BN115_0368).
3) (S)-4-Amino-5-oxopentanoate => 5-Aminolevulinate. 5-Aminolevulinate <=> (S)-4-Amino-5-oxopentanoate (R02272, EC 5.4.3.8). Catalysed by glutamate-1-semialdehyde 2,1-aminomutase: hemL (BN115_4085).
4) 5-Aminolevulinate => Porphobilinogen. 2 5-Aminolevulinate <=> Porphobilinogen + 2 H2O (R00036, EC 4.2.1.24). Catalysed by porphobilinogen synthase: hemB (BN115_0061).
5) Porphobilinogen => Hydroxymethylbilane. 4 Porphobilinogen + H2O <=> Hydroxymethylbilane + 4 Ammonia (R00084, EC 2.5.1.61). Catalysed by hydroxymethylbilane synthase: HemC (BN115_2951).
6) Hydroxymethylbilane => Uroporphyrinogen III. Hydroxymethylbilane <=> Uroporphyrinogen III + H2O (R03165, EC 4.2.1.75). Catalysed by uroporphyrinogen-III synthase: BN115_2950.
7) Uroporphyrinogen III => Coproporphyrinogen III. Uroporphyrinogen III <=> Coproporphyrinogen III + 4 CO2 (R03197, EC 4.1.1.37). Catalysed by uroporphyrinogen decarboxylase: hemE (BN115_4278).
8) Coproporphyrinogen III => Protoporphyrinogen IX. Coproporphyrinogen III + Oxygen <=> Protoporphyrinogen IX + 2 CO2 + 2 H2O (R03220, EC 1.3.3.3). Catalysed by coproporphyrinogen III oxidase: hemF (BN115_3167). Alternatively: Coproporphyrinogen III + 2 S-Adenosyl-L-methionine <=> Protoporphyrinogen IX + 2 CO2 + 2 L-Methionine + 2 5'-Deoxyadenosine (R06895, EC 1.3.98.3). Catalysed by oxygen-independent coproporphyrinogen III oxidase: hemN (BN115_2889).
9) Protoporphyrinogen IX => Protoporphyrin. Protoporphyrinogen IX + 3 Acceptor <=> Protoporphyrin + 3 Reduced acceptor (R12605, EC 1.3.99.-). Catalysed by protoporphyrinogen IX oxidase: BN115_3361, BN115_4119.
10) Protoporphyrin => Heme. Protoporphyrin + Fe2+ <=> Heme + 2 H+ (R00310, EC 4.98.1.1). Catalysed by protoporphyrin/coproporphyrin ferrochelatase: hemH (BN115_3614).

## Reaction sequence 2
1) Malonyl-[acyl-carrier protein] => Malonyl-[acp] methyl ester. S-Adenosyl-L-methionine + Malonyl-[acyl-carrier protein] <=> S-Adenosyl-L-homocysteine + Malonyl-[acp] methyl ester (R09543, EC 2.1.1.197). Catalysed by malonyl-CoA O-methyltransferase: BN115_0275.
2) Malonyl-[acp] methyl ester => 3-Ketoglutaryl-[acp] methyl ester. Malonyl-[acp] methyl ester + Malonyl-[acyl-carrier protein] <=> 3-Ketoglutaryl-[acp] methyl ester + CO2 + Acyl-carrier protein (R10115, EC 2.3.1.179). Catalysed by 3-oxoacyl-[acyl-carrier-protein] synthase II: fabF (BN115_3426).
3) 3-Ketoglutaryl-[acp] methyl ester => 3-Hydroxyglutaryl-[acp] methyl ester. 3-Ketoglutaryl-[acp] methyl ester + NADPH + H+ <=> 3-Hydroxyglutaryl-[acp] methyl ester + NADP+ (R10116, EC 1.1.1.100). Catalysed by 3-oxoacyl-[acyl-carrier protein] reductase: BN115_0322, BN115_0401, BN115_0586, BN115_1091, BN115_1147, BN115_1881, BN115_2656, fabG (BN115_2832), fabG (BN115_2968), BN115_3333, fabG (BN115_3336), fabG (BN115_3428), BN115_3495, BN115_3539, BN115_3832, BN115_3867, fabG (BN115_4441), BN115_4457, BN115_4623.
4) 3-Hydroxyglutaryl-[acp] methyl ester => Enoylglutaryl-[acp] methyl ester. 3-Hydroxyglutaryl-[acp] methyl ester <=> Enoylglutaryl-[acp] methyl ester + H2O (R10117, EC 4.2.1.59). Catalysed by 3-hydroxyacyl-[acyl-carrier-protein] dehydratase: fabZ (BN115_2507).
5) Enoylglutaryl-[acp] methyl ester => Glutaryl-[acp] methyl ester. Enoylglutaryl-[acp] methyl ester + NADPH + H+ <=> Glutaryl-[acp] methyl ester + NADP+ (R10118, EC 1.3.1.10). Catalysed by enoyl-[acyl-carrier protein] reductase I: fabI (BN115_1341), fabI (BN115_3964).
6) Glutaryl-[acp] methyl ester => 3-Ketopimeloyl-[acp] methyl ester. Glutaryl-[acp] methyl ester + Malonyl-[acyl-carrier protein] <=> 3-Ketopimeloyl-[acp] methyl ester + CO2 + Acyl-carrier protein (R10119, EC 2.3.1.179). Catalysed by 3-oxoacyl-[acyl-carrier-protein] synthase II: fabF.
7) 3-Ketopimeloyl-[acp] methyl ester => 3-Hydroxypimeloyl-[acp] methyl ester. 3-Ketopimeloyl-[acp] methyl ester + NADPH + H+ <=> 3-Hydroxypimeloyl-[acp] methyl ester + NADP+ (R10120, EC 1.1.1.100). Catalysed by 3-oxoacyl-[acyl-carrier protein] reductase: BN115_0322, BN115_0401, BN115_0586, BN115_1091, BN115_1147, BN115_1881, BN115_2656, fabG, BN115_3333, BN115_3495, BN115_3539, BN115_3832, BN115_3867, BN115_4457, BN115_4623.
8) 3-Hydroxypimeloyl-[acp] methyl ester => Enoylpimeloyl-[acp] methyl ester. 3-Hydroxypimeloyl-[acp] methyl ester <=> Enoylpimeloyl-[acp] methyl ester + H2O (R10121, EC 4.2.1.59). Catalysed by 3-hydroxyacyl-[acyl-carrier-protein] dehydratase: fabZ.
9) Enoylpimeloyl-[acp] methyl ester => Pimeloyl-[acyl-carrier protein] methyl ester. Enoylpimeloyl-[acp] methyl ester + NADPH + H+ <=> Pimeloyl-[acyl-carrier protein] methyl ester + NADP+ (R10122, EC 1.3.1.10). Catalysed by enoyl-[acyl-carrier protein] reductase I: fabI.
10) Pimeloyl-[acyl-carrier protein] methyl ester => Pimeloyl-[acyl-carrier protein]. Pimeloyl-[acyl-carrier protein] methyl ester + H2O <=> Pimeloyl-[acyl-carrier protein] + Methanol (R09725, EC 3.1.1.85). Catalysed by pimeloyl-[acyl-carrier protein] methyl ester esterase: BN115_1817.

## Reaction sequence 3
1) Chorismate <=> 4-Hydroxybenzoate. 4-Hydroxybenzoate + Pyruvate <=> Chorismate (R01302, EC 4.1.3.40). Catalysed by chorismate lyase: BN115_2598.
2) 4-Hydroxybenzoate + all-trans-Polyprenyl diphosphate => 4-Hydroxy-3-polyprenylbenzoate. all-trans-Polyprenyl diphosphate + 4-Hydroxybenzoate <=> 4-Hydroxy-3-polyprenylbenzoate + Diphosphate (R05000, EC 2.5.1.39). Catalysed by 4-hydroxybenzoate polyprenyltransferase: BN115_0097.
3) 4-Hydroxy-3-polyprenylbenzoate => 2-Polyprenylphenol. 2-Polyprenylphenol + CO2 <=> 4-Hydroxy-3-polyprenylbenzoate (R04985, EC 4.1.1.98). Catalysed by 4-hydroxy-3-polyprenylbenzoate decarboxylase: ubiD (BN115_1330); flavin prenyltransferase: BN115_0372.
4) 2-Polyprenylphenol => 2-Polyprenyl-6-hydroxyphenol. 2-Polyprenylphenol + NADPH + H+ + Oxygen <=> 2-Polyprenyl-6-hydroxyphenol + NADP+ + H2O (R08768, EC 1.14.13.240). Catalysed by 2-polyprenylphenol 6-hydroxylase: BN115_4297.
5) 2-Polyprenyl-6-hydroxyphenol => 2-Polyprenyl-6-methoxyphenol. 2-Polyprenyl-6-hydroxyphenol + S-Adenosyl-L-methionine <=> 2-Polyprenyl-6-methoxyphenol + S-Adenosyl-L-homocysteine (R08769, EC 2.1.1.222). Catalysed by 2-polyprenyl-6-hydroxyphenyl methylase / 3-demethylubiquinone-9 3-methyltransferase: ubiG (BN115_3263).
6) 2-Polyprenyl-6-methoxyphenol => 2-Methoxy-6-all-trans-polyprenyl-1,4-benzoquinol. 2-Polyprenyl-6-methoxyphenol + Oxygen <=> 2-Methoxy-6-all-trans-polyprenyl-1,4-benzoquinol + H2O (R12658, EC 1.14.13.-). Catalysed by 2-octaprenyl-6-methoxyphenol hydroxylase: BN115_3687.
7) 2-Methoxy-6-all-trans-polyprenyl-1,4-benzoquinol => 5-Methoxy-2-methyl-3-(all-trans-polyprenyl)benzene-1,4-diol. S-Adenosyl-L-methionine + 2-Methoxy-6-all-trans-polyprenyl-1,4-benzoquinol <=> S-Adenosyl-L-homocysteine + 5-Methoxy-2-methyl-3-(all-trans-polyprenyl)benzene-1,4-diol (R09737, EC 2.1.1.201). Catalysed by demethylmenaquinone methyltransferase / 2-methoxy-6-polyprenyl-1,4-benzoquinol methylase: ubiE (BN115_4144).
8) 5-Methoxy-2-methyl-3-(all-trans-polyprenyl)benzene-1,4-diol => 3-Demethylubiquinol. 5-Methoxy-2-methyl-3-(all-trans-polyprenyl)benzene-1,4-diol + Reduced acceptor + Oxygen <=> 3-Demethylubiquinol + Acceptor + H2O (R12067, EC 1.14.99.60). Catalysed by 3-demethoxyubiquinol 3-hydroxylase: BN115_0843.
9) 3-Demethylubiquinol => Ubiquinol. S-Adenosyl-L-methionine + 3-Demethylubiquinol <=> S-Adenosyl-L-homocysteine + Ubiquinol (R12657, EC 2.1.1.64). Catalysed by 2-polyprenyl-6-hydroxyphenyl methylase / 3-demethylubiquinone-9 3-methyltransferase: ubiG.

## Reaction sequence 4
1) L-Glutamyl-tRNA(Glu) => (S)-4-Amino-5-oxopentanoate. Reaction R04109 (hemA), as in step 2 of reaction sequence 1.
2) (S)-4-Amino-5-oxopentanoate => 5-Aminolevulinate. Reaction R02272 (hemL), as in step 3 of reaction sequence 1.
3) 5-Aminolevulinate => Porphobilinogen. Reaction R00036 (hemB), as in step 4 of reaction sequence 1.
4) Porphobilinogen => Hydroxymethylbilane. Reaction R00084 (HemC), as in step 5 of reaction sequence 1.
5) Hydroxymethylbilane => Uroporphyrinogen III. Reaction R03165 (BN115_2950), as in step 6 of reaction sequence 1.
6) Uroporphyrinogen III => Precorrin 2. 2 S-Adenosyl-L-methionine + Uroporphyrinogen III <=> 2 S-Adenosyl-L-homocysteine + Precorrin 2 (R03194, EC 2.1.1.107). Catalysed by uroporphyrin-III C-methyltransferase / precorrin-2 dehydrogenase / sirohydrochlorin ferrochelatase: cysG (BN115_1325); uroporphyrin-III C-methyltransferase: BN115_2949.
7) Precorrin 2 => Sirohydrochlorin. Precorrin 2 + NAD+ <=> Sirohydrochlorin + NADH + H+ (R03947, EC 1.3.1.76). Catalysed by uroporphyrin-III C-methyltransferase / precorrin-2 dehydrogenase / sirohydrochlorin ferrochelatase: cysG.
8) Sirohydrochlorin => Siroheme. Siroheme + 2 H+ <=> Fe2+ + Sirohydrochlorin (R02864, EC 4.99.1.4). Catalysed by uroporphyrin-III C-methyltransferase / precorrin-2 dehydrogenase / sirohydrochlorin ferrochelatase: cysG.

## Reaction sequence 5
1) UMP <=> UDP. ATP + UMP <=> ADP + UDP (R00158, EC 2.7.4.22). Catalysed by uridylate kinase: pyrH (BN115_2516).
2) UDP <=> UTP. ATP + UDP <=> ADP + UTP (R00156, EC 2.7.4.6). Catalysed by nucleoside-diphosphate kinase: ndk (BN115_1972).
3) UTP => CTP. ATP + UTP + Ammonia <=> ADP + Orthophosphate + CTP (R00571, EC 6.3.4.2). Catalysed by CTP synthase: pyrG (BN115_3378). Alternatively: ATP + UTP + L-Glutamine + H2O <=> ADP + Orthophosphate + CTP + L-Glutamate (R00573, EC 6.3.4.2). Catalysed by CTP synthase: pyrG.
4) CTP <=> CDP. ATP + CDP <=> ADP + CTP (R00570, EC 2.7.4.6). Catalysed by nucleoside-diphosphate kinase: ndk.

## Reaction sequence 6
1) L-Valine <=> 3-Methyl-2-oxobutanoic acid. L-Valine + 2-Oxoglutarate <=> 3-Methyl-2-oxobutanoic acid + L-Glutamate (R01214, EC 2.6.1.42). Catalysed by branched-chain amino acid aminotransferase: BN115_3464, ilvE (BN115_3675).
2) 3-Methyl-2-oxobutanoic acid => 2-Dehydropantoate. 5,10-Methylenetetrahydrofolate + 3-Methyl-2-oxobutanoic acid + H2O <=> Tetrahydrofolate + 2-Dehydropantoate (R01226, EC 2.1.2.11). Catalysed by 3-methyl-2-oxobutanoate hydroxymethyltransferase: panB (BN115_4242).
3) 2-Dehydropantoate => (R)-Pantoate. (R)-Pantoate + NADP+ <=> 2-Dehydropantoate + NADPH + H+ (R02472, EC 1.1.1.169). Catalysed by 2-dehydropantoate 2-reductase: BN115_2330, panE-1 (BN115_3816), BN115_4633.
4) New starting compound: L-Aspartate => beta-Alanine. L-Aspartate <=> beta-Alanine + CO2 (R00489, EC 4.1.1.11). Catalysed by aspartate 1-decarboxylase: panD (BN115_1940).
5) (R)-Pantoate + beta-Alanine => Pantothenate. ATP + (R)-Pantoate + beta-Alanine <=> AMP + Diphosphate + Pantothenate (R02473, EC 6.3.2.1). Catalysed by pantoate--beta-alanine ligase: panC (BN115_4114).

## Reaction sequence 7
1) Pantothenate => D-4'-Phosphopantothenate. ATP + Pantothenate <=> ADP + D-4'-Phosphopantothenate (R03018, EC 2.7.1.33). Catalysed by type III pantothenate kinase: baf (BN115_0149).
2) D-4'-Phosphopantothenate => (R)-4'-Phosphopantothenoyl-L-cysteine. CTP + D-4'-Phosphopantothenate + L-Cysteine <=> CMP + Diphosphate + (R)-4'-Phosphopantothenoyl-L-cysteine (R04231, EC 6.3.2.5). Catalysed by phosphopantothenoylcysteine decarboxylase / phosphopantothenate---cysteine ligase: dfp (BN115_2866).
3) (R)-4'-Phosphopantothenoyl-L-cysteine => Pantetheine 4'-phosphate. (R)-4'-Phosphopantothenoyl-L-cysteine <=> Pantetheine 4'-phosphate + CO2 (R03269, EC 4.1.1.36). Catalysed by phosphopantothenoylcysteine decarboxylase / phosphopantothenate---cysteine ligase: dfp.
4) Pantetheine 4'-phosphate => Dephospho-CoA. ATP + Pantetheine 4'-phosphate <=> Diphosphate + Dephospho-CoA (R03035, EC 2.7.7.3). Catalysed by pantetheine-phosphate adenylyltransferase: coaD (BN115_0900).
5) Dephospho-CoA => CoA. ATP + Dephospho-CoA <=> ADP + CoA (R00130, EC 2.7.1.24). Catalysed by dephospho-CoA kinase: coaE (BN115_4110).

## Reaction sequence 8
1) Pimeloyl-[acyl-carrier protein] => 8-Amino-7-oxononanoate. Pimeloyl-[acyl-carrier protein] + L-Alanine <=> 8-Amino-7-oxononanoate + Acyl-carrier protein + CO2 (R10124, EC 2.3.1.47). Catalysed by 8-amino-7-oxononanoate synthase: BN115_1818, wcbT (BN115_2225).
2) New starting compound: Pimeloyl-CoA => 8-Amino-7-oxononanoate. Pimeloyl-CoA + L-Alanine <=> 8-Amino-7-oxononanoate + CoA + CO2 (R03210, EC 2.3.1.47). Catalysed by 8-amino-7-oxononanoate synthase: BN115_1818, wcbT.
3) 8-Amino-7-oxononanoate => 7,8-Diaminononanoate. S-Adenosyl-L-methionine + 8-Amino-7-oxononanoate <=> S-Adenosyl-4-methylthio-2-oxobutanoate + 7,8-Diaminononanoate (R03231, EC 2.6.1.62). Catalysed by adenosylmethionine---8-amino-7-oxononanoate aminotransferase: bioA (BN115_1819).
4) 7,8-Diaminononanoate => Dethiobiotin. ATP + 7,8-Diaminononanoate + CO2 <=> ADP + Orthophosphate + Dethiobiotin (R03182, EC 6.3.3.3). Catalysed by dethiobiotin synthetase: BN115_1816.
5) Dethiobiotin => Biotin. Dethiobiotin + Sulfur donor + 2 S-Adenosyl-L-methionine + 2 e- + 2 H+ <=> Biotin + 2 L-Methionine + 2 5'-Deoxyadenosine (R01078, EC 2.8.1.6). Catalysed by biotin synthase: BN115_1294.

## Reaction sequence 9
1) GTP => (8S)-3',8-Cyclo-7,8-dihydroguanosine 5'-triphosphate. GTP + S-Adenosyl-L-methionine + Reduced acceptor <=> (8S)-3',8-Cyclo-7,8-dihydroguanosine 5'-triphosphate + 5'-Deoxyadenosine + L-Methionine + Acceptor (R09394, EC 4.1.99.22). Catalysed by GTP 3',8-cyclase: moaA (BN115_1282).
2) (8S)-3',8-Cyclo-7,8-dihydroguanosine 5'-triphosphate => Precursor Z. (8S)-3',8-Cyclo-7,8-dihydroguanosine 5'-triphosphate + H2O <=> Precursor Z + Diphosphate (R11372, EC 4.6.1.17). Catalysed by cyclic pyranopterin monophosphate synthase: moaC (BN115_1287).
3) Precursor Z => Molybdopterin. Precursor Z + 2 Thiocarboxy-[sulfur-carrier protein] <=> Molybdopterin + 2 Sulfur-carrier protein (R09395, EC 2.8.1.12). Catalysed by molybdopterin synthase catalytic subunit: moaE (BN115_1285).
4) Molybdopterin => Adenylated molybdopterin. ATP + Molybdopterin <=> Diphosphate + Adenylated molybdopterin (R09726, EC 2.7.7.75). Catalysed by molybdopterin adenylyltransferase: moaB (BN115_1284); molybdopterin adenylyltransferase: mogA (BN115_1354).
5) Adenylated molybdopterin => Molybdoenzyme molybdenum cofactor. Adenylated molybdopterin + Molybdate <=> Molybdoenzyme molybdenum cofactor + AMP + H2O (R09735, EC 2.10.1.1). Catalysed by molybdopterin molybdotransferase: moeA (BN115_1283), moeA (BN115_2922).

## Reaction sequence 10
1) IMP => N6-(1,2-Dicarboxyethyl)-AMP. GTP + IMP + L-Aspartate <=> GDP + Orthophosphate + N6-(1,2-Dicarboxyethyl)-AMP (R01135, EC 6.3.4.4). Catalysed by adenylosuccinate synthase: purA (BN115_1986).
2) N6-(1,2-Dicarboxyethyl)-AMP => AMP. N6-(1,2-Dicarboxyethyl)-AMP <=> Fumarate + AMP (R01083, EC 4.3.2.2). Catalysed by adenylosuccinate lyase: purB (BN115_3084).
3) AMP => ADP. ATP + AMP <=> 2 ADP (R00127, EC 2.7.4.3). Catalysed by adenylate kinase: adK (BN115_3030).
4) ADP => ATP. ATP + NDP <=> ADP + Nucleoside triphosphate (R00331, EC 2.7.4.6). Catalysed by nucleoside-diphosphate kinase: ndk.

## Reaction sequence 11
1) Octanoyl-[acp] => [Lipoyl-carrier protein E2]-N6-octanoyl-L-lysine. Octanoyl-[acp] + Lipoyl-carrier protein E2 <=> [Lipoyl-carrier protein E2]-N6-octanoyl-L-lysine + Acyl-carrier protein (R12427, EC 2.3.1.181). Catalysed by lipoyl(octanoyl) transferase: lipB (BN115_0160).
2) [Lipoyl-carrier protein E2]-N6-octanoyl-L-lysine => Enzyme N6-(dihydrolipoyl)lysine. [Lipoyl-carrier protein E2]-N6-octanoyl-L-lysine + [Fe-S] cluster scaffold protein carrying a [4Fe-4S]2+ cluster + 2 S-Adenosyl-L-methionine + 2 Reduced [2Fe-2S] ferredoxin + 8 H+ <=> Enzyme N6-(dihydrolipoyl)lysine + [Fe-S] cluster scaffold protein + 2 Hydrogen sulfide + 4 Fe2+ + 2 L-Methionine + 2 5'-Deoxyadenosine + 2 Oxidized [2Fe-2S] ferredoxin (R12423, EC 2.8.1.8). Catalysed by lipoyl synthase: lipA (BN115_0161).
3) From the substrate of step 1: Octanoyl-[acp] => [Glycine cleavage system H]-N6-octanoyl-L-lysine. Octanoyl-[acp] + Glycine cleavage system H <=> [Glycine cleavage system H]-N6-octanoyl-L-lysine + Acyl-carrier protein (R12428, EC 2.3.1.181). Catalysed by lipoyl(octanoyl) transferase: lipB.
4) [Glycine cleavage system H]-N6-octanoyl-L-lysine => Dihydrolipoylprotein. [Glycine cleavage system H]-N6-octanoyl-L-lysine + [Fe-S] cluster scaffold protein carrying a [4Fe-4S]2+ cluster + 2 S-Adenosyl-L-methionine + 2 Reduced [2Fe-2S] ferredoxin + 8 H+ <=> Dihydrolipoylprotein + [Fe-S] cluster scaffold protein + 2 Hydrogen sulfide + 4 Fe2+ + 2 L-Methionine + 2 5'-Deoxyadenosine + 2 Oxidized [2Fe-2S] ferredoxin (R12424, EC 2.8.1.8). Catalysed by lipoyl synthase: lipA.

## Reaction sequence 12
1) L-Glutamate => gamma-L-Glutamyl-L-cysteine. ATP + L-Glutamate + L-Cysteine <=> ADP + Orthophosphate + gamma-L-Glutamyl-L-cysteine (R00894, EC 6.3.2.2). Catalysed by glutamate---cysteine ligase: gshA (BN115_4237).
2) gamma-L-Glutamyl-L-cysteine => Glutathione. ATP + gamma-L-Glutamyl-L-cysteine + Glycine <=> ADP + Orthophosphate + Glutathione (R00497, EC 6.3.2.3). Catalysed by glutathione synthase: gshB (BN115_2884).

## Reaction sequence 13 (genes listed for only part of it)
1) GTP => 2,5-Diamino-6-(5-phospho-D-ribosylamino)pyrimidin-4(3H)-one. GTP + 4 H2O <=> Formate + 2,5-Diamino-6-(5-phospho-D-ribosylamino)pyrimidin-4(3H)-one + 2 Orthophosphate (R00425, EC 3.5.4.25). Catalysed by 3,4-dihydroxy 2-butanone 4-phosphate synthase / GTP cyclohydrolase II: ribB (BN115_0910).
2) 2,5-Diamino-6-(5-phospho-D-ribosylamino)pyrimidin-4(3H)-one => 5-Amino-6-(5'-phosphoribosylamino)uracil. 2,5-Diamino-6-(5-phospho-D-ribosylamino)pyrimidin-4(3H)-one + H2O <=> 5-Amino-6-(5'-phosphoribosylamino)uracil + Ammonia (R03459, EC 3.5.4.26). Catalysed by diaminohydroxyphosphoribosylaminopyrimidine deaminase / 5-amino-6-(5-phosphoribosylamino)uracil reductase: BN115_4020.
3) 5-Amino-6-(5'-phosphoribosylamino)uracil => 5-Amino-6-(5'-phospho-D-ribitylamino)uracil. 5-Amino-6-(5'-phospho-D-ribitylamino)uracil + NADP+ <=> 5-Amino-6-(5'-phosphoribosylamino)uracil + NADPH + H+ (R03458, EC 1.1.1.193). Catalysed by diaminohydroxyphosphoribosylaminopyrimidine deaminase / 5-amino-6-(5-phosphoribosylamino)uracil reductase: BN115_4020.
4) 5-Amino-6-(5'-phospho-D-ribitylamino)uracil => 5-Amino-6-(1-D-ribitylamino)uracil. Reaction R07280. No gene is listed for this step.
5) New starting compound: D-Ribulose 5-phosphate => L-3,4-Dihydroxybutan-2-one 4-phosphate. D-Ribulose 5-phosphate <=> L-3,4-Dihydroxybutan-2-one 4-phosphate + Formate (R07281, EC 4.1.99.12). Catalysed by 3,4-dihydroxy 2-butanone 4-phosphate synthase: ribB (BN115_4629); 3,4-dihydroxy 2-butanone 4-phosphate synthase / GTP cyclohydrolase II: ribB.

Name of this pathway: Biosynthesis of cofactors - Bordetella bronchiseptica MO149
KEGG pathway bbm01240
Class: Pathway map
